Transport, extracellular in Corynebacterium stationis
Subsystem of KBase model GCF_001941345.1, a genome-scale metabolic model of Corynebacterium stationis. It holds 3 reactions and 2 genes.
The model file names no subsystems; reactions are grouped by the subsystem or pathway that their identifiers have in BiGG, VMH, KEGG or MetaCyc, so a group may be only a fragment of its pathway.

1. Na+/Proline-L symporter
   L-Proline [extracellular space] + Na+ [extracellular space] <-> L-Proline [cytosol] + Na+ [cytosol]
   Genes: putP

2. L-lactate reversible transport via proton symport
   H+ [extracellular space] + L-Lactate [extracellular space] <-> H+ [cytosol] + L-Lactate [cytosol]
   Genes: CSTAT_RS08020

3. calcium transport in/out via proton antiporter, EC 2.A.19.-.-
   Ca2+ [extracellular space] + H+ [cytosol] -> Ca2+ [cytosol] + H+ [extracellular space]